Lactobacillus farciminis strain CNCM-I-3699-S (Tjmoutinho/Lactobacillus): Fructose and mannose metabolism
Organism: Companilactobacillus farciminis
7 reactions and 9 genes.
The model file names no subsystems; reactions are grouped by the subsystem or pathway that their identifiers have in BiGG, VMH, KEGG or MetaCyc, so a group may be only a fragment of its pathway.

1. ATP:6-deoxy-L-galactose 1-phosphotransferase, EC 2.7.1.52
   ATP + L-Fucose <=> ADP + H+ + L-Fucose 1-phosphate  (cytosol)
   Genes: 1612_._27_._peg_._2125

2. ATP:D-fructose 1-phosphotransferase, EC 2.7.1.3
   ATP + D-Fructose <=> ADP + H+ + D-fructose-1-phosphate  (cytosol)
   Genes: 1612_._27_._peg_._956

3. ATP:D-fructose-1-phosphate 6-phosphotransferase, EC 2.7.1.56
   ATP + D-fructose-1-phosphate <=> ADP + H+ + D-fructose-1,6-bisphosphate  (cytosol)
   Genes: ((1612_._27_._peg_._2139 or 1612_._27_._peg_._923) and 1612_._27_._peg_._2125) or 1612_._27_._peg_._1384

4. D-Fructose 1-phosphate D-glyceraldehyde-3-phosphate-lyase, EC 4.1.2.13
   D-fructose-1-phosphate <=> Glycerone-phosphate + D-Glyceraldehyde  (cytosol)
   Genes: 1612_._27_._peg_._1364

5. L-Rhamnulose-1-phosphate lactaldehyde-lyase, EC 4.1.2.19
   L-Rhamnulose 1-phosphate <=> Glycerone-phosphate + L-Lactaldehyde  (cytosol)
   Genes: 1612_._27_._peg_._1102

6. ATP:D-glyceraldehyde 3-phosphotransferase, EC 2.7.1.28
   ATP + D-Glyceraldehyde <=> ADP + H+ + Glyceraldehyde3-phosphate  (cytosol)
   Genes: 1612_._27_._peg_._2149

7. D-Mannose 6-phosphate 1,6-phosphomutase, EC 5.4.2.8
   D-mannose-6-phosphate <=> D-Mannose1-phosphate  (cytosol)
   Genes: 1612_._27_._peg_._1512